Pathway: Biosynthesis of amino acids - Neorickettsia findlayensis
KEGG pathway nef01230
Organism: Neorickettsia findlayensis (Prokaryotes > Bacteria > Alphaproteobacteria > Neorickettsia)
Derived from the reference map by orthology, which does not show that the pathway is active here.
Class: Pathway map

## Pentose phosphate pathway, non-oxidative phase, fructose-6P => ribose-5P (module M00007, complete in this genome)
1) D-Fructose 6-phosphate + D-Glyceraldehyde 3-phosphate <=> D-Erythrose 4-phosphate + D-Xylulose 5-phosphate (R01067, EC 2.2.1.1). Catalysed by transketolase: GP480_02865.
2) D-Erythrose 4-phosphate + D-Fructose 6-phosphate <=> Sedoheptulose 7-phosphate + D-Glyceraldehyde 3-phosphate. Sedoheptulose 7-phosphate + D-Glyceraldehyde 3-phosphate <=> D-Erythrose 4-phosphate + D-Fructose 6-phosphate (R08575, EC 2.2.1.2). Catalysed by transaldolase: fsa (GP480_03100).
3) Sedoheptulose 7-phosphate + D-Glyceraldehyde 3-phosphate <=> D-Ribose 5-phosphate + D-Xylulose 5-phosphate (R01641, EC 2.2.1.1). Catalysed by transketolase: GP480_02865.
4) D-Xylulose 5-phosphate <=> D-Ribulose 5-phosphate. D-Ribulose 5-phosphate <=> D-Xylulose 5-phosphate (R01529, EC 5.1.3.1). Catalysed by ribulose-phosphate 3-epimerase: rpe (GP480_01370).
5) D-Ribulose 5-phosphate <=> D-Ribose 5-phosphate. D-Ribose 5-phosphate <=> D-Ribulose 5-phosphate (R01056, EC 5.3.1.6). Catalysed by ribose 5-phosphate isomerase B: rpiB (GP480_00830).

## Citrate cycle, first carbon oxidation, oxaloacetate => 2-oxoglutarate (module M00010, complete in this genome)
1) Oxaloacetate + Acetyl-CoA => Citrate. Citrate + CoA <=> Acetyl-CoA + H2O + Oxaloacetate (R00351, EC 2.3.3.1). Catalysed by citrate synthase: gltA (GP480_02970).
2) Citrate => Isocitrate. Citrate <=> cis-Aconitate + H2O (R01325, EC 4.2.1.3). Catalysed by aconitate hydratase A / 2-methylisocitrate dehydratase: acnA (GP480_02425). Then: Isocitrate <=> cis-Aconitate + H2O (R01900, EC 4.2.1.3). Catalysed by aconitate hydratase A / 2-methylisocitrate dehydratase: acnA. Alternatively: Citrate <=> Isocitrate (R01324, EC 4.2.1.3). Catalysed by aconitate hydratase A / 2-methylisocitrate dehydratase: acnA.
3) Isocitrate => 2-Oxoglutarate. Isocitrate + NADP+ <=> Oxalosuccinate + NADPH + H+ (R01899, EC 1.1.1.42). Catalysed by isocitrate dehydrogenase: icd (GP480_00645). Then: Oxalosuccinate <=> 2-Oxoglutarate + CO2 (R00268, EC 1.1.1.42). Catalysed by isocitrate dehydrogenase: icd. Alternatively: Isocitrate + NADP+ <=> 2-Oxoglutarate + CO2 + NADPH + H+ (R00267, EC 1.1.1.42). Catalysed by isocitrate dehydrogenase: icd.

## Glycolysis, core module involving three-carbon compounds (module M00002, partly present)
1) Glycerone phosphate <=> D-Glyceraldehyde 3-phosphate. D-Glyceraldehyde 3-phosphate <=> Glycerone phosphate (R01015, EC 5.3.1.1). Catalysed by triosephosphate isomerase (TIM): tpiA (GP480_00985).
2) D-Glyceraldehyde 3-phosphate <=> 3-Phospho-D-glyceroyl phosphate. D-Glyceraldehyde 3-phosphate + Orthophosphate + NAD+ <=> 3-Phospho-D-glyceroyl phosphate + NADH + H+ (R01061, EC 1.2.1.12). Catalysed by glyceraldehyde 3-phosphate dehydrogenase (phosphorylating): gap (GP480_01725).
3) 3-Phospho-D-glyceroyl phosphate <=> 3-Phospho-D-glycerate. ATP + 3-Phospho-D-glycerate <=> ADP + 3-Phospho-D-glyceroyl phosphate (R01512, EC 2.7.2.3). Catalysed by phosphoglycerate kinase: pgk (GP480_01730).
4) 3-Phospho-D-glycerate <=> 2-Phospho-D-glycerate. 2-Phospho-D-glycerate <=> 3-Phospho-D-glycerate (R01518, EC 5.4.2.12). Catalysed by 2,3-bisphosphoglycerate-independent phosphoglycerate mutase: GP480_03625.
5) 2-Phospho-D-glycerate <=> Phosphoenolpyruvate. 2-Phospho-D-glycerate <=> Phosphoenolpyruvate + H2O (R00658, EC 4.2.1.11). Catalysed by enolase 1/2/3: GP480_02980.
6) Phosphoenolpyruvate => Pyruvate. Reaction R00200. No gene is listed for this step.

## Further reactions
- 4-Phospho-L-aspartate => L-Aspartate 4-semialdehyde. L-Aspartate 4-semialdehyde + Orthophosphate + NADP+ <=> 4-Phospho-L-aspartate + NADPH + H+ (R02291, EC 1.2.1.11). Catalysed by aspartate-semialdehyde dehydrogenase: GP480_01015.
- L-Aspartate 4-semialdehyde => (2S,4S)-4-Hydroxy-2,3,4,5-tetrahydrodipicolinate. L-Aspartate 4-semialdehyde + Pyruvate <=> (2S,4S)-4-Hydroxy-2,3,4,5-tetrahydrodipicolinate + H2O (R10147, EC 4.3.3.7). Catalysed by 4-hydroxy-tetrahydrodipicolinate synthase: dapA (GP480_03780).
- N-Succinyl-2-L-amino-6-oxoheptanedioate => N-Succinyl-LL-2,6-diaminoheptanedioate. N-Succinyl-LL-2,6-diaminoheptanedioate + 2-Oxoglutarate <=> N-Succinyl-2-L-amino-6-oxoheptanedioate + L-Glutamate (R04475, EC 2.6.1.17). Catalysed by acetylornithine/N-succinyldiaminopimelate aminotransferase: GP480_03450.
- N-Acetyl-L-glutamate 5-semialdehyde => N-Acetylornithine. N-Acetylornithine + 2-Oxoglutarate <=> N-Acetyl-L-glutamate 5-semialdehyde + L-Glutamate (R02283, EC 2.6.1.11). Catalysed by acetylornithine/N-succinyldiaminopimelate aminotransferase: GP480_03450.
- Shikimate 3-phosphate => 5-O-(1-Carboxyvinyl)-3-phosphoshikimate. Phosphoenolpyruvate + Shikimate 3-phosphate <=> Orthophosphate + 5-O-(1-Carboxyvinyl)-3-phosphoshikimate (R03460, EC 2.5.1.19). Catalysed by 3-phosphoshikimate 1-carboxyvinyltransferase: GP480_00680.
- L-Methionine => S-Adenosyl-L-methionine. Orthophosphate + Diphosphate + S-Adenosyl-L-methionine <=> ATP + L-Methionine + H2O (R00177, EC 2.5.1.6). Catalysed by S-adenosylmethionine synthetase: GP480_01955.
- D-Fructose 1,6-bisphosphate <=> D-Glyceraldehyde 3-phosphate. D-Fructose 1,6-bisphosphate <=> Glycerone phosphate + D-Glyceraldehyde 3-phosphate (R01068, EC 4.1.2.13). Catalysed by fructose-bisphosphate aldolase, class I: GP480_00540.
- Phenylpyruvate => L-Phenylalanine. L-Phenylalanine + 2-Oxoglutarate <=> Phenylpyruvate + L-Glutamate (R00694, EC 2.6.1.1). Catalysed by aspartate aminotransferase: GP480_03085.
- 3-(4-Hydroxyphenyl)pyruvate => L-Tyrosine. L-Tyrosine + 2-Oxoglutarate <=> 3-(4-Hydroxyphenyl)pyruvate + L-Glutamate (R00734, EC 2.6.1.1). Catalysed by aspartate aminotransferase: GP480_03085.
- D-Ribose 5-phosphate => 5-Phospho-alpha-D-ribose 1-diphosphate. ATP + D-Ribose 5-phosphate <=> AMP + 5-Phospho-alpha-D-ribose 1-diphosphate (R01049, EC 2.7.6.1). Catalysed by ribose-phosphate pyrophosphokinase: prs (GP480_03310).
- L-Aspartate <=> Oxaloacetate. L-Aspartate + 2-Oxoglutarate <=> Oxaloacetate + L-Glutamate (R00355, EC 2.6.1.1). Catalysed by aspartate aminotransferase: GP480_03085.
- L-Glutamate => L-Glutamine. ATP + L-Glutamate + Ammonia <=> ADP + Orthophosphate + L-Glutamine (R00253, EC 6.3.1.2). Catalysed by glutamine synthetase: GP480_01430, GP480_02830.
- Glycine <=> L-Serine. 5,10-Methylenetetrahydrofolate + Glycine + H2O <=> Tetrahydrofolate + L-Serine (R00945, EC 2.1.2.1). Catalysed by glycine hydroxymethyltransferase: GP480_00835.

## Modules complete in this genome
- Citrate cycle, first carbon oxidation, oxaloacetate => 2-oxoglutarate (M00010)
- PRPP biosynthesis, ribose-5P => PRPP (M00005)
- Pentose phosphate pathway, non-oxidative phase, fructose-6P => ribose-5P (M00007)
